Cardiolipin Biosynthesis CL(i-12:0/a-17:0/i-22:0/i-12:0) (SMP0050384, PW051292)

Organism: Homo sapiens
Category: Disease

Steps
1. NADH + Dihydroxyacetone phosphate + Hydrogen Ion => NAD + Glycerol 3-phosphate; catalysed by Glycerol-3-phosphate dehydrogenase [NAD(+)], cytoplasmic (GPD1)
2. Isododecanoyl-CoA + Glycerol 3-phosphate => Coenzyme A + LPA(i-12:0/0:0); catalysed by Glycerol-3-phosphate acyltransferase 1, mitochondrial (GPAM)
3. LPA(i-12:0/0:0) + Anteisoheptadecanoyl-CoA => Coenzyme A + PA(i-12:0/a-17:0); catalysed by 1-acyl-sn-glycerol-3-phosphate acyltransferase epsilon (AGPAT5)
4. Cytidine triphosphate + PA(i-12:0/a-17:0) => CDP-DG(i-12:0/a-17:0) + Pyrophosphate; catalysed by Phosphatidate cytidylyltransferase 2 (CDS2); EC 2.7.7.41
5. CDP-DG(i-12:0/a-17:0) + Glycerol 3-phosphate => Cytidine monophosphate + PGP(i-12:0/a-17:0); catalysed by CDP-diacylglycerol--glycerol-3-phosphate 3-phosphatidyltransferase, mitochondrial (PGS1); EC 2.7.8.5
6. Water + PGP(i-12:0/a-17:0) => Phosphate + PG(i-12:0/a-17:0); catalysed by Phosphatidylglycerophosphatase and protein-tyrosine phosphatase 1 (PTPMT1)
7. CDP-DG(i-22:0/i-12:0) + PG(i-12:0/a-17:0) => Cytidine monophosphate + CL(i-12:0/a-17:0/i-22:0/i-12:0); catalysed by Cardiolipin synthase (CRLS1)

Linked pathways
Glycolysis via Dihydroxyacetone phosphate

Proteins
Phosphatidate cytidylyltransferase 2 (CDS2, O95674); Cardiolipin synthase (CRLS1, Q9UJA2); CDP-diacylglycerol--glycerol-3-phosphate 3-phosphatidyltransferase, mitochondrial (PGS1, Q32NB8); Glycerol-3-phosphate acyltransferase 1, mitochondrial (GPAM, Q9HCL2); Glycerol-3-phosphate dehydrogenase [NAD(+)], cytoplasmic (GPD1, P21695); Phosphatidylglycerophosphatase and protein-tyrosine phosphatase 1 (PTPMT1, Q8WUK0); 1-acyl-sn-glycerol-3-phosphate acyltransferase epsilon (AGPAT5, Q9NUQ2)

Metabolites
Anteisoheptadecanoyl-CoA; CDP-DG(i-12:0/a-17:0); CDP-DG(i-22:0/i-12:0); CL(i-12:0/a-17:0/i-22:0/i-12:0); Coenzyme A; Cytidine monophosphate; Cytidine triphosphate; Dihydroxyacetone phosphate; Glycerol 3-phosphate; Hydrogen Ion; Isododecanoyl-CoA; LPA(i-12:0/0:0); NAD; NADH; PA(i-12:0/a-17:0); PG(i-12:0/a-17:0); PGP(i-12:0/a-17:0); Phosphate; Pyrophosphate; Water

Summary
Cardiolipin (CL) is an important component of the inner mitochondrial membrane where it constitutes about 20% of the total lipid composition. It is essential for the optimal function of numerous enzymes that are involved in mitochondrial energy metabolism. (Wikipedia) Cardiolipin biosynthesis occurs mainly in the mitochondria, but there also exists an alternative synthesis route for CDP-diacylglycerol that takes place in the endoplasmic reticulum. This second route may supplement this pathway. All membrane-localized enzymes are coloured dark green in the image. First, dihydroxyacetone phosphate (or glycerone phosphate) from glycolysis is used by the cytosolic enzyme glycerol-3-phosphate dehydrogenase [NAD(+)] to synthesize sn-glycerol 3-phosphate. Second, the mitochondrial outer membrane enzyme glycerol-3-phosphate acyltransferase esterifies an acyl-group to the sn-1 position of sn-glycerol 3-phosphate to form 1-acyl-sn-glycerol 3-phosphate (lysophosphatidic acid or LPA). Third, the enzyme 1-acyl-sn-glycerol-3-phosphate acyltransferase converts LPA into phosphatidic acid (PA or 1,2-diacyl-sn-glycerol 3-phosphate) by esterifying an acyl-group to the sn-2 position of the glycerol backbone. PA is then transferred to the inner mitochondrial membrane to continue cardiolipin synthesis. Fourth, magnesium-dependent phosphatidate cytidylyltransferase catalyzes the conversion of PA into CDP-diacylglycerol. Fifth, CDP-diacylglycerol--glycerol-3-phosphate 3-phosphatidyltransferase synthesizes phosphatidylglycerophosphate (PGP). Sixth, phosphatidylglycerophosphatase and protein-tyrosine phosphatase dephosphorylates PGP to form phosphatidylglycerol (PG). Last, cardiolipin synthase catalyzes the synthesis of cardiolipin by transferring a phosphatidyl group from a second CDP-diacylglycerol to PG. It requires a divalent metal cation cofactor. Newly synthesized cardiolipins undergo remodeling, a process carried out by the enzyme tafazzin. A mutated tafazzin gene disrupts this post-synthetic remodeling and causes Barth syndrome (BTHS), an X-linked human disease (PMID: 16973164). BTHS patients seem to lack acyl specificity and consequently, many potential cardiolipin species can exist (PMID: 16226238).

References
PMID 16678169, PMID 21173190, PMID 22409430, PMID 18238778, PMID 16460752, PMID 24549054, PMID 7772607, PMID 14702039, PMID 17974005